Zeatin biosynthesis in Helicobacter pylori Hp A 11
Subsystem of AGORA2 Helicobacter pylori Hp A 11, a genome-scale metabolic model of Helicobacter pylori Hp A 11, version 2.01. It holds 3 reactions and 3 genes.
Reactions are grouped by the subsystem they have in other AGORA2 strains.

reaction | equation | compartment | EC | gene rule | PMID
2IPDPIPT: 2-Isopentenyl-diphosphate:ATP delta2-isopentenyltransferase | ATP + Dimethylallyl diphosphate + proton <-> Isopentenyladenosine-5-triphosphate + Diphosphate | cytoplasm | - | HPHPA11_RS09760 or WP_003016978.1 | -
ASAL: O-Acetyl-L-serine acetate-lyase (adding N6-substituted adenine) | O-Acetyl-L-serine + trans-Zeatin <-> Acetate + proton + Lupinate | cytoplasm | - | WP_003013931.1 | -
IPDPIPT: 2-Isopentenyl-diphosphate:ADP delta2-isopentenyltransferase | ADP + Dimethylallyl diphosphate + proton <-> Isopnetenyladenosine-5-diphosphate + Diphosphate | cytoplasm | - | HPHPA11_RS09760 or WP_003016978.1 | -

Genes: HPHPA11_RS09760, WP_003016978.1, WP_003013931.1